A KEGG organism pathway
Organism: Limosilactobacillus fermentum IFO 3956 (Prokaryotes > Bacteria > Bacilli > Limosilactobacillus)
Projected from a reference pathway through KEGG orthologs, so not all of it need apply to this organism.

Reaction sequence 1 (genes listed for only part of it):
1) Pyruvate => (R)-2-Methylmalate. Reaction R07399. No gene is listed for this step.
2) (R)-2-Methylmalate <=> 2-Methylmaleate. (R)-2-Methylmalate <=> 2-Methylmaleate + H2O (R03896, EC 4.2.1.35). Catalysed by 3-isopropylmalate/(R)-2-methylmalate dehydratase large subunit: LAF_0964; 3-isopropylmalate/(R)-2-methylmalate dehydratase small subunit: LAF_0963.
3) 2-Methylmaleate <=> D-erythro-3-Methylmalate. 2-Methylmaleate + H2O <=> D-erythro-3-Methylmalate (R03898, EC 4.2.1.35). Catalysed by 3-isopropylmalate/(R)-2-methylmalate dehydratase large subunit: LAF_0964; 3-isopropylmalate/(R)-2-methylmalate dehydratase small subunit: LAF_0963.
4) D-erythro-3-Methylmalate <=> 2-Oxobutanoate. 2-Oxobutanoate + CO2 + NADH + H+ <=> D-erythro-3-Methylmalate + NAD+ (R00994, EC 1.1.1.85). Catalysed by 3-isopropylmalate dehydrogenase: LAF_0965.

Further reactions:
Pyruvate => (S)-2-Acetolactate. (S)-2-Acetolactate + CO2 <=> 2 Pyruvate (R00226, EC 2.2.1.6). Catalysed by acetolactate synthase I/II/III large subunit: LAF_1022.
(S)-2-Acetolactate => (R)-Acetoin. (S)-2-Acetolactate <=> (R)-Acetoin + CO2 (R02948, EC 4.1.1.5). Catalysed by acetolactate decarboxylase: LAF_0416.

Name of this pathway: C5-Branched dibasic acid metabolism - Limosilactobacillus fermentum IFO 3956
KEGG pathway lfe00660
Class: Metabolism > Carbohydrate metabolism
